traumatin and (Z)-3-hexen-1-yl acetate biosynthesis in an organism or community that the file does not name
Subsystem of C_beijerinckii_791 (DriesClose/Validation-PaRMMoSaHN), a genome-scale metabolic model of an organism or community that the file does not name. It holds 4 reactions and 4 genes.

reaction | equation | compartment | EC | gene rule | PMID
Ethanol:NADP+ oxidoreductase | NADP + Ethanol <=> H+ + NADPH + Acetaldehyde | cytosol | 1.1.1.2 | HFBJIN_09995 or HFBJIN_12605 | -
Glycerol:NADP+ oxidoreductase | NADP + Glycerol <=> H+ + NADPH + D-Glyceraldehyde | cytosol | 1.1.1.2 | HFBJIN_09995 or HFBJIN_12605 or HFBJIN_18060 or HFBJIN_19080 | -
indole-3-ethanol:NADP+ oxidoreductase | NADP + Tryptophol <=> H+ + NADPH + Indoleacetaldehyde | cytosol | 1.1.1.2 | HFBJIN_09995 or HFBJIN_12605 | -
6-Hydroxyhexanoate:NADP+ oxidoreductase | NADP + 6-Hydroxyhexanoate <=> H+ + NADPH + 6-Oxohexanoate | cytosol | 1.1.1.2 | HFBJIN_09995 or HFBJIN_12605 | -